Cardiolipin Biosynthesis CL(a-13:0/i-24:0/a-25:0/i-22:0)[rac] (SMP0536556)

Organism: Mus musculus
Category: Metabolite Pathway / Metabolic

Reactions among these elements:
1. Dihydroxyacetone phosphate + NADH => Glycerol 3-phosphate + NAD; catalysed by Glycerol-3-phosphate dehydrogenase [NAD(+)], cytoplasmic (Gpd1)
2. Anteisotridecanoyl-CoA + Glycerol 3-phosphate => Coenzyme A + LysoPA(a-13:0/0:0); catalysed by Glycerol-3-phosphate acyltransferase
3. LysoPA(a-13:0/0:0) + Isotetracosanoyl-CoA => PA(a-13:0/i-24:0) + Coenzyme A; catalysed by 1-Acyl-sn-glycerol-3-phosphate acyltransferase epsilon
4. Cytidine triphosphate + PA(a-13:0/i-24:0) => Pyrophosphate + CDP-DG(a-13:0/i-24:0); catalysed by Phosphatidate cytidylyltransferase 2
5. CDP-DG(a-13:0/i-24:0) + Glycerol 3-phosphate => PGP(a-13:0/i-24:0) + Cytidine monophosphate; catalysed by CDP-diacylglycerol--glycerol-3-phosphate 3-phosphatidyltransferase, mitochondrial

Proteins:
Glycerol-3-phosphate dehydrogenase [NAD(+)], cytoplasmic (Gpd1, P13707); Glycerol-3-phosphate dehydrogenase [NAD(+)], cytoplasmic (Gpd1, Q5DTS5); 1-Acyl-sn-glycerol-3-phosphate acyltransferase epsilon (Agpat5, Q9D1E8); 1-acyl-sn-glycerol-3-phosphate acyltransferase epsilon (Agpat5, Q8CGN6); Phosphatidate cytidylyltransferase 2 (Cds2, Q99L43); Phosphatidate cytidylyltransferase 2 (Cds2, Q6NSU1); CDP-diacylglycerol--glycerol-3-phosphate 3-phosphatidyltransferase, mitochondrial (Pgs1, Q8BHF7); CDP-diacylglycerol--glycerol-3-phosphate 3-phosphatidyltransferase, mitochondrial (Pgs1, Q8R4R7); Phosphatidylglycerophosphatase and protein-tyrosine phosphatase 1 (Ptpmt1, Q66GT5); Phosphatidylglycerophosphatase and protein-tyrosine phosphatase 1 (Ptpmt1, Q9D622); Glycerol-3-phosphate acyltransferase; Cardiolipin synthase

Genes in the diagram:
Gpam, Crls1

Metabolites:
Anteisotridecanoyl-CoA; CDP-DG(a-13:0/i-24:0); CDP-DG(a-25:0/i-22:0); Coenzyme A; Cytidine monophosphate; Cytidine triphosphate; Dihydroxyacetone phosphate; Glycerol 3-phosphate; Hydrogen Ion; Isotetracosanoyl-CoA; LysoPA(a-13:0/0:0); NAD; NADH; PA(a-13:0/i-24:0); PG(16:0/16:0); PGP(a-13:0/i-24:0); Phosphate; Pyrophosphate; Water

Description:
Cardiolipin (CL) is an important component of the inner mitochondrial membrane where it constitutes about 20% of the total lipid composition. It is essential for the optimal function of numerous enzymes that are involved in mitochondrial energy metabolism (Wikipedia). Cardiolipin biosynthesis occurs mainly in the mitochondria, but there also exists an alternative synthesis route for CDP-diacylglycerol that takes place in the endoplasmic reticulum. This second route may supplement this pathway. All membrane-localized enzymes are coloured dark green in the image. First, dihydroxyacetone phosphate (or glycerone phosphate) from glycolysis is used by the cytosolic enzyme glycerol-3-phosphate dehydrogenase [NAD(+)] to synthesize sn-glycerol 3-phosphate. Second, the mitochondrial outer membrane enzyme glycerol-3-phosphate acyltransferase esterifies an acyl-group to the sn-1 position of sn-glycerol 3-phosphate to form 1-acyl-sn-glycerol 3-phosphate (lysophosphatidic acid or LPA). Third, the enzyme 1-acyl-sn-glycerol-3-phosphate acyltransferase converts LPA into phosphatidic acid (PA or 1,2-diacyl-sn-glycerol 3-phosphate) by esterifying an acyl-group to the sn-2 position of the glycerol backbone. PA is then transferred to the inner mitochondrial membrane to continue cardiolipin synthesis. Fourth, magnesium-dependent phosphatidate cytidylyltransferase catalyzes the conversion of PA into CDP-diacylglycerol. Fifth, CDP-diacylglycerol--glycerol-3-phosphate 3-phosphatidyltransferase synthesizes phosphatidylglycerophosphate (PGP). Sixth, phosphatidylglycerophosphatase and protein-tyrosine phosphatase dephosphorylates PGP to form phosphatidylglycerol (PG). Last, cardiolipin synthase catalyzes the synthesis of cardiolipin by transferring a phosphatidyl group from a second CDP-diacylglycerol to PG. It requires a divalent metal cation cofactor.

References:
PMID 3027100, PMID 3755721, PMID 3015943, PMID 1721057, PMID 16682971, PMID 16141072